Transport [c, er] in Saccharomyces cerevisiae S288C
Subsystem of Model Exported from COBRA Toolbox (hongzhonglu/yeast_GEM_multi_omics_analysis), a genome-scale metabolic model of Saccharomyces cerevisiae S288C. It holds 26 reactions and 2 genes.

1. 1D-myo-inositol 1-phosphate transport
   1D-myo-inositol 1-phosphate (s_0127) <=> 1D-myo-inositol 1-phosphate (s_0126)  (cytoplasm)

2. ADP transport
   ADP (s_0394) <=> ADP (s_0395)  (cytoplasm)

3. ATP transport
   ATP (s_0434) <=> ATP (s_0435)  (cytoplasm)

4. CO2 transport
   CO2 (s_0456) <=> CO2 (s_0457)  (cytoplasm)

5. coenzyme A transport
   CoA (s_0529) <=> CoA (s_0530)  (cytoplasm)

6. dolichol phosphate transport
   dolichyl phosphate (s_0645) <=> dolichyl phosphate (s_0646)  (cytoplasm)

7. ergosta-5,6,22,24,(28)-tetraen-3beta-ol transport
   ergosta-5,7,22,24(28)-tetraen-3beta-ol (s_0662) <=> ergosta-5,7,22,24(28)-tetraen-3beta-ol (s_0663)  (cytoplasm)

8. ergosterol transport
   ergosterol (s_0667) <=> ergosterol (s_0666)  (cytoplasm)

9. H+ diffusion
   H+ (s_0794) <=> H+ (s_0795)  (cytoplasm)

10. hexacosanoyl-CoA transport
   hexacosanoyl-CoA (s_0816) <=> hexacosanoyl-CoA (s_0817)  (cytoplasm)

11. mannan transport
   mannan (s_1107) <=> mannan (s_1108)  (cytoplasm)

12. NADP(+) transport
   NADP(+) (s_1207) <=> NADP(+) (s_1208)  (cytoplasm)

13. NADPH transport
   NADPH (s_1212) <=> NADPH (s_1213)  (cytoplasm)

14. O2 transport
   oxygen (s_1275) <=> oxygen (s_1276)  (cytoplasm)

15. palmitoyl-CoA transport
   palmitoyl-CoA (s_1302) <=> palmitoyl-CoA (s_1303)  (cytoplasm)

16. squalene transport
   squalene (s_1447) <=> squalene (s_1448)  (cytoplasm)

17. squalene-2,3-epoxide transport
   (S)-2,3-epoxysqualene (s_0038) <=> (S)-2,3-epoxysqualene (s_0037)  (cytoplasm)

18. tetracosanoyl-CoA transport
   tetracosanoyl-CoA (s_1479) <=> tetracosanoyl-CoA (s_1480)  (cytoplasm)

19. water diffusion
   H2O (s_0803) <=> H2O (s_0804)  (cytoplasm)
   Genes: AQY2 [YLL052C] or AQY1 [YPR192W]

20. long-chain base transport
   long-chain base backbone (s_3726) => long-chain base backbone (s_3727)  (cytoplasm)
   Note: pseudo-reaction part of the SLIMEr formalism (PR #112); units in mg/gDWh

21. long-chain base phosphate transport
   long-chain base phosphate backbone (s_3728) => long-chain base phosphate backbone (s_3729)  (cytoplasm)
   Note: pseudo-reaction part of the SLIMEr formalism (PR #112); units in mg/gDWh

22. acetate transport
   acetate (s_0362) <=> acetate (s_0363)  (cytoplasm)

23. O-phosphoethanolamine transport
   H+ (s_0794) + O-phosphoethanolamine (s_1239) <=> H+ (s_0795) + O-phosphoethanolamine (s_1240)  (cytoplasm)

24. UMP transport
   UMP (s_1545) <=> UMP (s_3781)  (cytoplasm)

25. glutathione transport
   glutathione (s_0750) <=> glutathione (s_3831)  (cytoplasm)

26. UDP-D-glucose transport
   UDP-D-glucose (s_1543) <=> UDP-D-glucose (s_4015)  (cytoplasm)

Genes: AQY2, AQY1